Glycerophospholipid metabolism in endosymbiont of unidentified scaly snail isolate Monju
Subsystem of EMBL GEMs endosymbiont of unidentified scaly snail isolate Monju, a genome-scale metabolic model of endosymbiont of unidentified scaly snail isolate Monju. It holds 125 reactions and 16 genes.
The model file names no subsystems; reactions are grouped by the subsystem or pathway that their identifiers have in BiGG, VMH, KEGG or MetaCyc, so a group may be only a fragment of its pathway.

1. Acyl-(acyl carrier protein):phosphate acyltransferase (C12:0) (ACPPAT120)
   Dodecanoyl-ACP (n-C12:0ACP) + H+ + Phosphate -> Acyl carrier protein + Dodecanoly-phosphate (n-C12:0)  (cytosol)
   Genes: WP_043107824.1 or (WP_043107819.1 and WP_043107824.1)

2. Acyl-phosphate:glycerol-3-phosphate acyltransferase (C12:0) (APG3PAT120)
   Dodecanoly-phosphate (n-C12:0) + Glycerol 3-phosphate -> 1-dodecanoyl-sn-glycerol 3-phosphate + H+ + Phosphate  (cytosol)
   Genes: WP_043107201.1

3. 1-tetradecanoyl-sn-glycerol 3-phosphate O-acyltransferase (n-C12:0) (AGPAT120), EC 2.3.1.51
   1-dodecanoyl-sn-glycerol 3-phosphate + Dodecanoyl-ACP (n-C12:0ACP) -> Acyl carrier protein + 1,2-didodecanoyl-sn-glycerol 3-phosphate  (cytosol)
   Genes: WP_043106727.1 or WP_081999793.1

4. CDP-diacylglycerol synthetase (n-C12:0) (DASYN120), EC 2.7.7.41
   CTP + H+ + 1,2-didodecanoyl-sn-glycerol 3-phosphate -> CDP-1,2-didodecanoylglycerol + Diphosphate  (cytosol)
   Genes: WP_043107402.1

5. Phosphatidylglycerol synthase (n-C12:0) (PGSA120), EC 2.7.8.5
   CDP-1,2-didodecanoylglycerol + Glycerol 3-phosphate -> CMP + H+ + Phosphatidylglycerophosphate (didodecanoyl, n-C12:0)  (cytosol)
   Genes: WP_043107430.1 or WP_052199343.1

6. Phosphatidylglycerol phosphate phosphatase (n-C14:0) (PGPP120), EC 3.1.3.27
   H2O + Phosphatidylglycerophosphate (didodecanoyl, n-C12:0) -> Phosphatidylglycerol (didodecanoyl, n-C12:0) + Phosphate  (cytosol)
   Genes: WP_052199431.1

7. Phosphatidylserine syntase (n-C12:0) (PSSA120), EC 2.7.8.8
   CDP-1,2-didodecanoylglycerol + L-Serine -> CMP + H+ + Phosphatidylserine (didodecanoyl, n-C12:0)  (cytosol)
   Genes: WP_052199457.1

8. Phosphatidylserine decarboxylase (n-C12:0) (PSD120), EC 4.1.1.65
   H+ + Phosphatidylserine (didodecanoyl, n-C12:0) -> CO2 + Phosphatidylethanolamine (didodecanoyl, n-C12:0)  (cytosol)
   Genes: WP_043109219.1

9. Acylphosphatase (C12:0) (APH120)
   Dodecanoly-phosphate (n-C12:0) + H2O -> Dodecanoate (n-C12:0) + 2 H+ + Phosphate  (cytosol)
   Genes: WP_043107833.1

10. 2-acyl-glycerophospho-ethanolamine acyltransferase (n-C12:0) (2AGPEAT120)
   2-Acyl-sn-glycero-3-phosphoethanolamine (n-C12:0) + ATP + Dodecanoate (n-C12:0) -> AMP + Phosphatidylethanolamine (didodecanoyl, n-C12:0) + Diphosphate  (cytosol)
   Genes: WP_043108584.1

11. 2-acyl-glycerophospho-glycerol acyltransferase (n-C12:0) (2AGPGAT120)
   2-Acyl-sn-glycero-3-phosphoglycerol (n-C12:0) + ATP + Dodecanoate (n-C12:0) -> AMP + Phosphatidylglycerol (didodecanoyl, n-C12:0) + Diphosphate  (cytosol)
   Genes: WP_043108584.1

12. Acyl-(acyl carrier protein):phosphate acyltransferase (C14:0) (ACPPAT140)
   H+ + Myristoyl-ACP (n-C14:0ACP) + Phosphate -> Acyl carrier protein + Tetradecanoyl-phosphate (n-C14:0)  (cytosol)
   Genes: WP_043107824.1 or (WP_043107819.1 and WP_043107824.1)

13. Acyl-phosphate:glycerol-3-phosphate acyltransferase (C14:0) (APG3PAT140)
   Glycerol 3-phosphate + Tetradecanoyl-phosphate (n-C14:0) -> 1-tetradecanoyl-sn-glycerol 3-phosphate + H+ + Phosphate  (cytosol)
   Genes: WP_043107201.1

14. 1-tetradecanoyl-sn-glycerol 3-phosphate O-acyltransferase (n-C14:0) (AGPAT140), EC 2.3.1.51
   1-tetradecanoyl-sn-glycerol 3-phosphate + Myristoyl-ACP (n-C14:0ACP) -> Acyl carrier protein + 1,2-ditetradecanoyl-sn-glycerol 3-phosphate  (cytosol)
   Genes: WP_043106727.1

15. CDP-diacylglycerol synthetase (n-C14:0) (DASYN140), EC 2.7.7.41
   CTP + H+ + 1,2-ditetradecanoyl-sn-glycerol 3-phosphate -> CDP-1,2-ditetradecanoylglycerol + Diphosphate  (cytosol)

16. Phosphatidylglycerol synthase (n-C14:0) (PGSA140)
   CDP-1,2-ditetradecanoylglycerol + Glycerol 3-phosphate -> CMP + H+ + Phosphatidylglycerophosphate (ditetradecanoyl, n-C14:0)  (cytosol)
   Genes: WP_043107430.1

17. Acylphosphatase (C14:0) (APH140)
   H2O + Tetradecanoyl-phosphate (n-C14:0) -> 2 H+ + Phosphate + Tetradecanoate (n-C14:0)  (cytosol)
   Genes: WP_043107833.1

18. 2-acyl-glycerophospho-ethanolamine acyltransferase (n-C14:0) (2AGPEAT140)
   2-Acyl-sn-glycero-3-phosphoethanolamine (n-C14:0) + ATP + Tetradecanoate (n-C14:0) -> AMP + Phosphatidylethanolamine (ditetradecanoyl, n-C14:0) + Diphosphate  (cytosol)
   Genes: WP_043108584.1

19. 2-acyl-glycerophospho-glycerol acyltransferase (n-C14:0) (2AGPGAT140)
   2-Acyl-sn-glycero-3-phosphoglycerol (n-C14:0) + ATP + Tetradecanoate (n-C14:0) -> AMP + Phosphatidylglycerol (ditetradecanoyl, n-C14:0) + Diphosphate  (cytosol)
   Genes: WP_043108584.1

20. Acyl-(acyl carrier protein):phosphate acyltransferase (C14:1) (ACPPAT141)
   H+ + Phosphate + Cis-tetradec-7-enoyl-[acyl-carrier protein] (n-C14:1) -> Acyl carrier protein + Tetradecanoyl-phosphate (n-C14:1)  (cytosol)
   Genes: WP_043107824.1 or (WP_043107819.1 and WP_043107824.1)

21. Acyl-phosphate:glycerol-3-phosphate acyltransferase (C14:1) (APG3PAT141)
   Glycerol 3-phosphate + Tetradecanoyl-phosphate (n-C14:1) -> 1-tetradec-7-enoyl-sn-glycerol 3-phosphate + H+ + Phosphate  (cytosol)
   Genes: WP_043107201.1

22. 1-tetradec-7-enoyl-sn-glycerol 3-phosphate O-acyltransferase (n-C14:1) (AGPAT141), EC 2.3.1.51
   1-tetradec-7-enoyl-sn-glycerol 3-phosphate + Cis-tetradec-7-enoyl-[acyl-carrier protein] (n-C14:1) -> Acyl carrier protein + 1,2-ditetradec-7-enoyl-sn-glycerol 3-phosphate  (cytosol)
   Genes: WP_043106727.1

23. CDP-diacylglycerol synthetase (n-C14:1) (DASYN141), EC 2.7.7.41
   CTP + H+ + 1,2-ditetradec-7-enoyl-sn-glycerol 3-phosphate -> CDP-1,2-ditetradec-7-enoylglycerol + Diphosphate  (cytosol)

24. Phosphatidylglycerol synthase (n-C14:1) (PGSA141)
   CDP-1,2-ditetradec-7-enoylglycerol + Glycerol 3-phosphate -> CMP + H+ + Phosphatidylglycerophosphate (ditetradec-7-enoyl, n-C14:1)  (cytosol)
   Genes: WP_043107430.1

25. Acylphosphatase (C14:1) (APH141)
   H2O + Tetradecanoyl-phosphate (n-C14:1) -> 2 H+ + Phosphate + Tetradecenoate (n-C14:1)  (cytosol)
   Genes: WP_043107833.1

26. 2-acyl-glycerophospho-ethanolamine acyltransferase (n-C14:1) (2AGPEAT141)
   2-Acyl-sn-glycero-3-phosphoethanolamine (n-C14:1) + ATP + Tetradecenoate (n-C14:1) -> AMP + Phosphatidylethanolamine (ditetradec-7-enoyl, n-C14:1) + Diphosphate  (cytosol)
   Genes: WP_043108584.1

27. 2-acyl-glycerophospho-glycerol acyltransferase (n-C14:1) (2AGPGAT141)
   2-Acyl-sn-glycero-3-phosphoglycerol (n-C14:1) + ATP + Tetradecenoate (n-C14:1) -> AMP + Phosphatidylglycerol (ditetradec-7-enoyl, n-C14:1) + Diphosphate  (cytosol)
   Genes: WP_043108584.1

28. Acyl-(acyl carrier protein):phosphate acyltransferase (C16:0) (ACPPAT160)
   H+ + Palmitoyl-ACP (n-C16:0ACP) + Phosphate -> Acyl carrier protein + Hexadecanoyl-phosphate (n-C16:0)  (cytosol)
   Genes: WP_043107824.1 or (WP_043107819.1 and WP_043107824.1)

29. Acyl-phosphate:glycerol-3-phosphate acyltransferase (C16:0) (APG3PAT160)
   Glycerol 3-phosphate + Hexadecanoyl-phosphate (n-C16:0) -> 1-hexadecanoyl-sn-glycerol 3-phosphate + H+ + Phosphate  (cytosol)
   Genes: WP_043107201.1

30. 1-hexadecanoyl-sn-glycerol 3-phosphate O-acyltransferase (n-C16:0) (AGPAT160), EC 2.3.1.51
   1-hexadecanoyl-sn-glycerol 3-phosphate + Palmitoyl-ACP (n-C16:0ACP) -> Acyl carrier protein + 1,2-dihexadecanoyl-sn-glycerol 3-phosphate  (cytosol)
   Genes: WP_043106727.1 or WP_043107083.1 or WP_081999793.1

31. CDP-diacylglycerol synthetase (n-C16:0) (DASYN160), EC 2.7.7.41
   CTP + H+ + 1,2-dihexadecanoyl-sn-glycerol 3-phosphate -> CDP-1,2-dihexadecanoylglycerol + Diphosphate  (cytosol)
   Genes: WP_043107402.1

32. Phosphatidylglycerol synthase (n-C16:0) (PGSA160), EC 2.7.8.5
   CDP-1,2-dihexadecanoylglycerol + Glycerol 3-phosphate -> CMP + H+ + Phosphatidylglycerophosphate (dihexadecanoyl, n-C16:0)  (cytosol)
   Genes: WP_043107430.1 or WP_052199343.1

33. Phosphatidylglycerol phosphate phosphatase (n-C16:0) (PGPP160), EC 3.1.3.27
   H2O + Phosphatidylglycerophosphate (dihexadecanoyl, n-C16:0) -> Phosphatidylglycerol (dihexadecanoyl, n-C16:0) + Phosphate  (cytosol)
   Genes: WP_052199431.1

34. Phosphatidylserine syntase (n-C16:0) (PSSA160), EC 2.7.8.8
   CDP-1,2-dihexadecanoylglycerol + L-Serine -> CMP + H+ + Phosphatidylserine (dihexadecanoyl, n-C16:0)  (cytosol)
   Genes: WP_052199457.1

35. Phosphatidylserine decarboxylase (n-C16:0) (PSD160), EC 4.1.1.65
   H+ + Phosphatidylserine (dihexadecanoyl, n-C16:0) -> CO2 + Phosphatidylethanolamine (dihexadecanoyl, n-C16:0)  (cytosol)
   Genes: WP_043109219.1

36. Acylphosphatase (C16:0) (APH160)
   H2O + Hexadecanoyl-phosphate (n-C16:0) -> 2 H+ + Hexadecanoate (n-C16:0) + Phosphate  (cytosol)
   Genes: WP_043107833.1

37. 2-acyl-glycerophospho-ethanolamine acyltransferase (n-C16:0) (2AGPEAT160), EC 2.3.1.40
   2-Acyl-sn-glycero-3-phosphoethanolamine (n-C16:0) + ATP + Hexadecanoate (n-C16:0) -> AMP + Phosphatidylethanolamine (dihexadecanoyl, n-C16:0) + Diphosphate  (cytosol)
   Genes: WP_043108584.1

38. 2-acyl-glycerophospho-glycerol acyltransferase (n-C16:0) (2AGPGAT160)
   2-Acyl-sn-glycero-3-phosphoglycerol (n-C16:0) + ATP + Hexadecanoate (n-C16:0) -> AMP + Phosphatidylglycerol (dihexadecanoyl, n-C16:0) + Diphosphate  (cytosol)
   Genes: WP_043108584.1

39. Acyl-(acyl carrier protein):phosphate acyltransferase (C16:1) (ACPPAT161)
   H+ + Cis-hexadec-9-enoyl-[acyl-carrier protein] (n-C16:1) + Phosphate -> Acyl carrier protein + Hexadecanoyl-phosphate (n-C16:1)  (cytosol)
   Genes: WP_043107824.1 or (WP_043107819.1 and WP_043107824.1)

40. Acyl-phosphate:glycerol-3-phosphate acyltransferase (C16:1) (APG3PAT161)
   Glycerol 3-phosphate + Hexadecanoyl-phosphate (n-C16:1) -> 1-hexadec-9-enoyl-sn-glycerol 3-phosphate + H+ + Phosphate  (cytosol)
   Genes: WP_043107201.1

41. 1-hexadec-7-enoyl-sn-glycerol 3-phosphate O-acyltransferase (n-C16:1) (AGPAT161), EC 2.3.1.51
   1-hexadec-9-enoyl-sn-glycerol 3-phosphate + Cis-hexadec-9-enoyl-[acyl-carrier protein] (n-C16:1) -> Acyl carrier protein + 1,2-dihexadec-9-enoyl-sn-glycerol 3-phosphate  (cytosol)
   Genes: WP_043106727.1 or WP_081999793.1

42. CDP-diacylglycerol synthetase (n-C16:1) (DASYN161), EC 2.7.7.41
   CTP + H+ + 1,2-dihexadec-9-enoyl-sn-glycerol 3-phosphate -> CDP-1,2-dihexadec-9-enoylglycerol + Diphosphate  (cytosol)
   Genes: WP_043107402.1

43. Phosphatidylglycerol synthase (n-C16:1) (PGSA161), EC 2.7.8.5
   CDP-1,2-dihexadec-9-enoylglycerol + Glycerol 3-phosphate -> CMP + H+ + Phosphatidylglycerophosphate (dihexadec-9-enoyl, n-C16:1)  (cytosol)
   Genes: WP_043107430.1 or WP_052199343.1

44. Phosphatidylglycerol phosphate phosphatase (n-C16:1) (PGPP161), EC 3.1.3.27
   H2O + Phosphatidylglycerophosphate (dihexadec-9-enoyl, n-C16:1) -> Phosphatidylglycerol (dihexadec-9-enoyl, n-C16:1) + Phosphate  (cytosol)
   Genes: WP_052199431.1

45. Phosphatidylserine syntase (n-C16:1) (PSSA161), EC 2.7.8.8
   CDP-1,2-dihexadec-9-enoylglycerol + L-Serine -> CMP + H+ + Phosphatidylserine (dihexadec-9-enoyl, n-C16:1)  (cytosol)
   Genes: WP_052199457.1

46. Phosphatidylserine decarboxylase (n-C16:1) (PSD161), EC 4.1.1.65
   H+ + Phosphatidylserine (dihexadec-9-enoyl, n-C16:1) -> CO2 + Phosphatidylethanolamine (dihexadec-9enoyl, n-C16:1)  (cytosol)
   Genes: WP_043109219.1

47. Acylphosphatase (C16:1) (APH161)
   H2O + Hexadecanoyl-phosphate (n-C16:1) -> 2 H+ + Hexadecenoate (n-C16:1) + Phosphate  (cytosol)
   Genes: WP_043107833.1

48. Acyl-(acyl carrier protein):phosphate acyltransferase (C18:0) (ACPPAT180)
   H+ + Octadecanoyl-ACP (n-C18:0ACP) + Phosphate -> Acyl carrier protein + Octadecanoyl-phosphate (n-C18:0)  (cytosol)
   Genes: WP_043107824.1 or (WP_043107819.1 and WP_043107824.1)

49. Acyl-phosphate:glycerol-3-phosphate acyltransferase (C18:0) (APG3PAT180)
   Glycerol 3-phosphate + Octadecanoyl-phosphate (n-C18:0) -> 1-octadecanoyl-sn-glycerol 3-phosphate + H+ + Phosphate  (cytosol)
   Genes: WP_043107201.1

50. 1-octadecanoyl-sn-glycerol 3-phosphate O-acyltransferase (n-C18:0) (AGPAT180), EC 2.3.1.51
   1-octadecanoyl-sn-glycerol 3-phosphate + Octadecanoyl-ACP (n-C18:0ACP) -> Acyl carrier protein + 1,2-dioctadecanoyl-sn-glycerol 3-phosphate  (cytosol)
   Genes: WP_043106727.1 or WP_081999793.1

51. CDP-diacylglycerol synthetase (n-C18:0) (DASYN180), EC 2.7.7.41
   CTP + H+ + 1,2-dioctadecanoyl-sn-glycerol 3-phosphate -> CDP-1,2-dioctadecanoylglycerol + Diphosphate  (cytosol)
   Genes: WP_043107402.1

52. Phosphatidylglycerol synthase (n-C18:0) (PGSA180), EC 2.7.8.5
   CDP-1,2-dioctadecanoylglycerol + Glycerol 3-phosphate -> CMP + H+ + Phosphatidylglycerophosphate (dioctadecanoyl, n-C18:0)  (cytosol)
   Genes: WP_043107430.1 or WP_052199343.1

53. Phosphatidylglycerol phosphate phosphatase (n-C18:0) (PGPP180), EC 3.1.3.27
   H2O + Phosphatidylglycerophosphate (dioctadecanoyl, n-C18:0) -> Phosphatidylglycerol (dioctadecanoyl, n-C18:0) + Phosphate  (cytosol)
   Genes: WP_052199431.1

54. Phosphatidylserine syntase (n-C18:0) (PSSA180), EC 2.7.8.8
   CDP-1,2-dioctadecanoylglycerol + L-Serine -> CMP + H+ + Phosphatidylserine (dioctadecanoyl, n-C18:0)  (cytosol)
   Genes: WP_052199457.1

55. Phosphatidylserine decarboxylase (n-C18:0) (PSD180), EC 4.1.1.65
   H+ + Phosphatidylserine (dioctadecanoyl, n-C18:0) -> CO2 + Phosphatidylethanolamine (dioctadecanoyl, n-C18:0)  (cytosol)
   Genes: WP_043109219.1

56. Acylphosphatase (C18:0) (APH180)
   H2O + Octadecanoyl-phosphate (n-C18:0) -> 2 H+ + Octadecanoate (n-C18:0) + Phosphate  (cytosol)
   Genes: WP_043107833.1

57. 2-acyl-glycerophospho-ethanolamine acyltransferase (n-C18:0) (2AGPEAT180), EC 2.3.1.40
   2-Acyl-sn-glycero-3-phosphoethanolamine (n-C18:0) + ATP + Octadecanoate (n-C18:0) -> AMP + Phosphatidylethanolamine (dioctadecanoyl, n-C18:0) + Diphosphate  (cytosol)
   Genes: WP_043108584.1

58. 2-acyl-glycerophospho-glycerol acyltransferase (n-C18:0) (2AGPGAT180)
   2-Acyl-sn-glycero-3-phosphoglycerol (n-C18:0) + ATP + Octadecanoate (n-C18:0) -> AMP + Phosphatidylglycerol (dioctadecanoyl, n-C18:0) + Diphosphate  (cytosol)
   Genes: WP_043108584.1

59. Acyl-(acyl carrier protein):phosphate acyltransferase (C18:1) (ACPPAT181)
   H+ + Cis-octadec-11-enoyl-[acyl-carrier protein] (n-C18:1) + Phosphate -> Acyl carrier protein + Octadecanoyl-phosphate (n-C18:1)  (cytosol)
   Genes: WP_043107824.1 or (WP_043107819.1 and WP_043107824.1)

60. Acyl-phosphate:glycerol-3-phosphate acyltransferase (C18:1) (APG3PAT181)
   Glycerol 3-phosphate + Octadecanoyl-phosphate (n-C18:1) -> 1-octadec-11-enoyl-sn-glycerol 3-phosphate + H+ + Phosphate  (cytosol)
   Genes: WP_043107201.1

61. 1-octadec-7-enoyl-sn-glycerol 3-phosphate O-acyltransferase (n-C18:1) (AGPAT181), EC 2.3.1.51
   1-octadec-11-enoyl-sn-glycerol 3-phosphate + Cis-octadec-11-enoyl-[acyl-carrier protein] (n-C18:1) -> Acyl carrier protein + 1,2-dioctadec-11-enoyl-sn-glycerol 3-phosphate  (cytosol)
   Genes: WP_043106727.1 or WP_081999793.1

62. CDP-diacylglycerol synthetase (n-C18:1) (DASYN181), EC 2.7.7.41
   CTP + H+ + 1,2-dioctadec-11-enoyl-sn-glycerol 3-phosphate -> CDP-1,2-dioctadec-11-enoylglycerol + Diphosphate  (cytosol)
   Genes: WP_043107402.1

63. Phosphatidylglycerol synthase (n-C18:1) (PGSA181), EC 2.7.8.5
   CDP-1,2-dioctadec-11-enoylglycerol + Glycerol 3-phosphate -> CMP + H+ + Phosphatidylglycerophosphate (dioctadec-11-enoyl, n-C18:1)  (cytosol)
   Genes: WP_043107430.1 or WP_052199343.1

64. Phosphatidylglycerol phosphate phosphatase (n-C18:1) (PGPP181), EC 3.1.3.27
   H2O + Phosphatidylglycerophosphate (dioctadec-11-enoyl, n-C18:1) -> Phosphatidylglycerol (dioctadec-11-enoyl, n-C18:1) + Phosphate  (cytosol)
   Genes: WP_052199431.1

65. Phosphatidylserine syntase (n-C18:1) (PSSA181), EC 2.7.8.8
   CDP-1,2-dioctadec-11-enoylglycerol + L-Serine -> CMP + H+ + Phosphatidylserine (dioctadec-11-enoyl, n-C18:1)  (cytosol)
   Genes: WP_052199457.1

66. Phosphatidylserine decarboxylase (n-C18:1) (PSD181), EC 4.1.1.65
   H+ + Phosphatidylserine (dioctadec-11-enoyl, n-C18:1) -> CO2 + Phosphatidylethanolamine (dioctadec-11-enoyl, n-C18:1)  (cytosol)
   Genes: WP_043109219.1

67. Acylphosphatase (C18:1) (APH181)
   H2O + Octadecanoyl-phosphate (n-C18:1) -> 2 H+ + Octadecenoate (n-C18:1) + Phosphate  (cytosol)
   Genes: WP_043107833.1

68. 2-acyl-glycerophospho-glycerol acyltransferase (n-C18:1) (2AGPGAT181)
   2-Acyl-sn-glycero-3-phosphoglycerol (n-C18:1) + ATP + Octadecenoate (n-C18:1) -> AMP + Phosphatidylglycerol (dioctadec-11-enoyl, n-C18:1) + Diphosphate  (cytosol)
   Genes: WP_043108584.1

69. Diacylglycerol kinase (n-C12:0) (DAGK120)
   1,2-Diacyl-sn-glycerol (didodecanoyl, n-C12:0) + ATP -> ADP + H+ + 1,2-didodecanoyl-sn-glycerol 3-phosphate  (cytosol)
   Genes: WP_043108912.1

70. Diacylglycerol kinase (n-C14:0) (DAGK140)
   1,2-Diacyl-sn-glycerol (ditetradecanoyl, n-C14:0) + ATP -> ADP + H+ + 1,2-ditetradecanoyl-sn-glycerol 3-phosphate  (cytosol)
   Genes: WP_043108912.1

71. Diacylglycerol kinase (n-C14:1) (DAGK141)
   1,2-Diacyl-sn-glycerol (ditetradec-7-enoyl, n-C14:1) + ATP -> ADP + H+ + 1,2-ditetradec-7-enoyl-sn-glycerol 3-phosphate  (cytosol)
   Genes: WP_043108912.1

72. Diacylglycerol kinase (n-C16:0) (DAGK160), EC 2.7.1.107
   1,2-Diacyl-sn-glycerol (dihexadecanoyl, n-C16:0) + ATP -> ADP + H+ + 1,2-dihexadecanoyl-sn-glycerol 3-phosphate  (cytosol)
   Genes: WP_043108912.1

73. Diacylglycerol kinase (n-C16:1) (DAGK161)
   1,2-Diacyl-sn-glycerol (dihexadec-9-enoyl, n-C16:1) + ATP -> ADP + H+ + 1,2-dihexadec-9-enoyl-sn-glycerol 3-phosphate  (cytosol)
   Genes: WP_043108912.1

74. Diacylglycerol kinase (n-C18:0) (DAGK180)
   1,2-Diacyl-sn-glycerol (dioctadecanoyl, n-C18:0) + ATP -> ADP + H+ + 1,2-dioctadecanoyl-sn-glycerol 3-phosphate  (cytosol)
   Genes: WP_043108912.1

75. Diacylglycerol kinase (n-C18:1) (DAGK181)
   1,2-Diacyl-sn-glycerol (dioctadec-11-enoyl, n-C18:1) + ATP -> ADP + H+ + 1,2-dioctadec-11-enoyl-sn-glycerol 3-phosphate  (cytosol)
   Genes: WP_043108912.1

76. Glycerol-3-phosphate dehydrogenase (NADP) (G3PD2_1), EC 1.1.1.94
   Dihydroxyacetone phosphate + H+ + NADPH -> Glycerol 3-phosphate + NADP+  (cytosol)
   Genes: WP_043106773.1

77. Lysophospholipase L2 (2-acylglycerophosphotidate, n-C14:1) (LPLIPAL2A141), EC 3.1.1.5
   2-tetradec-7-enoyl-sn-glycerol 3-phosphate + H2O -> Glycerol 3-phosphate + 2 H+ + Tetradecenoate (n-C14:1)  (cytosol)

78. Phosphatidate phosphatase (periplasmic, n-C14:0) (PAPA140pp)
   H2O + 1,2-ditetradecanoyl-sn-glycerol 3-phosphate -> 1,2-Diacyl-sn-glycerol (ditetradecanoyl, n-C14:0) + Phosphate  (periplasm)

79. Phosphatidylglycerol phosphate phosphatase (periplasm, n-C14:0) (PGPP120pp), EC 3.1.3.27
   H2O + Phosphatidylglycerophosphate (didodecanoyl, n-C12:0) -> Phosphatidylglycerol (didodecanoyl, n-C12:0) + Phosphate  (periplasm)
   Genes: WP_052199431.1

80. Cardiolipin synthase (periplasmic, n-C12:0) (CLPNS120pp)
   2 Phosphatidylglycerol (didodecanoyl, n-C12:0) <-> Cardiolipin (tetradodecanoyl, n-C12:0) + Glycerol  (periplasm)

81. Cardiolipin hydrolase (periplasm, n-C12:0) (CLPNH120pp)
   Cardiolipin (tetradodecanoyl, n-C12:0) + H2O -> H+ + 1,2-didodecanoyl-sn-glycerol 3-phosphate + Phosphatidylglycerol (didodecanoyl, n-C12:0)  (periplasm)

82. Phosphatidate phosphatase (periplasmic, n-C12:0) (PAPA120pp)
   H2O + 1,2-didodecanoyl-sn-glycerol 3-phosphate -> 1,2-Diacyl-sn-glycerol (didodecanoyl, n-C12:0) + Phosphate  (periplasm)

83. Phospholipase A1 (phosphatidylglycerol, n-C12:0) (periplasm) (PLIPA1G120pp)
   H2O + Phosphatidylglycerol (didodecanoyl, n-C12:0) -> 2-Acyl-sn-glycero-3-phosphoglycerol (n-C12:0) + Dodecanoate (n-C12:0) + H+  (periplasm)

84. Cardiolipin synthase (periplasmic, n-C14:1) (CLPNS141pp)
   2 Phosphatidylglycerol (ditetradec-7-enoyl, n-C14:1) <-> Cardiolipin (tetratetradec-7-enoyl, n-C14:1) + Glycerol  (periplasm)

85. Cardiolipin hydrolase (periplasm, n-C14:1) (CLPNH141pp)
   Cardiolipin (tetratetradec-7-enoyl, n-C14:1) + H2O -> H+ + 1,2-ditetradec-7-enoyl-sn-glycerol 3-phosphate + Phosphatidylglycerol (ditetradec-7-enoyl, n-C14:1)  (periplasm)

86. Phosphatidate phosphatase (periplasmic, n-C14:1) (PAPA141pp)
   H2O + 1,2-ditetradec-7-enoyl-sn-glycerol 3-phosphate -> 1,2-Diacyl-sn-glycerol (ditetradec-7-enoyl, n-C14:1) + Phosphate  (periplasm)

87. Phospholipase A1 (phosphatidate, n-C14:1) (periplasm) (PLIPA1A141pp), EC 3.1.1.32
   H2O + 1,2-ditetradec-7-enoyl-sn-glycerol 3-phosphate -> 2-tetradec-7-enoyl-sn-glycerol 3-phosphate + Tetradecenoate (n-C14:1)  (periplasm)

88. Phospholipase A1 (phosphatidylglycerol, n-C14:1) (periplasm) (PLIPA1G141pp)
   H2O + Phosphatidylglycerol (ditetradec-7-enoyl, n-C14:1) -> 2-Acyl-sn-glycero-3-phosphoglycerol (n-C14:1) + H+ + Tetradecenoate (n-C14:1)  (periplasm)

89. Cardiolipin synthase (periplasmic, n-C16:0) (CLPNS160pp)
   2 Phosphatidylglycerol (dihexadecanoyl, n-C16:0) <-> Cardiolipin (tetrahexadecanoyl, n-C16:0) + Glycerol  (periplasm)

90. Cardiolipin hydrolase (periplasm, n-C16:0) (CLPNH160pp)
   Cardiolipin (tetrahexadecanoyl, n-C16:0) + H2O -> H+ + 1,2-dihexadecanoyl-sn-glycerol 3-phosphate + Phosphatidylglycerol (dihexadecanoyl, n-C16:0)  (periplasm)

91. Phosphatidate phosphatase (periplasmic, n-C16:0) (PAPA160pp), EC 3.1.3.4
   H2O + 1,2-dihexadecanoyl-sn-glycerol 3-phosphate -> 1,2-Diacyl-sn-glycerol (dihexadecanoyl, n-C16:0) + Phosphate  (periplasm)

92. Phospholipase A1 (phosphatidylglycerol, n-C16:0) (periplasm) (PLIPA1G160pp)
   H2O + Phosphatidylglycerol (dihexadecanoyl, n-C16:0) -> 2-Acyl-sn-glycero-3-phosphoglycerol (n-C16:0) + H+ + Hexadecanoate (n-C16:0)  (periplasm)

93. Cardiolipin synthase (periplasmic, n-C16:1) (CLPNS161pp)
   2 Phosphatidylglycerol (dihexadec-9-enoyl, n-C16:1) <-> Cardiolipin (tetrahexadec-9-enoyl, n-C16:1) + Glycerol  (periplasm)

94. Cardiolipin hydrolase (periplasm, n-C16:1) (CLPNH161pp)
   Cardiolipin (tetrahexadec-9-enoyl, n-C16:1) + H2O -> H+ + 1,2-dihexadec-9-enoyl-sn-glycerol 3-phosphate + Phosphatidylglycerol (dihexadec-9-enoyl, n-C16:1)  (periplasm)

95. Phosphatidate phosphatase (periplasmic, n-C16:1) (PAPA161pp)
   H2O + 1,2-dihexadec-9-enoyl-sn-glycerol 3-phosphate -> 1,2-Diacyl-sn-glycerol (dihexadec-9-enoyl, n-C16:1) + Phosphate  (periplasm)

96. Phospholipase A2 (phosphatidylglycerol, n-C16:1) (periplasm) (PLIPA2G161pp)
   H2O + Phosphatidylglycerol (dihexadec-9-enoyl, n-C16:1) -> 1-Acyl-sn-glycero-3-phosphoglycerol (n-C16:1) + H+ + Hexadecenoate (n-C16:1)  (periplasm)

97. Lysophospholipase L1 (2-acylglycerophosphoglycerol, n-C16:1) (periplasm) (LPLIPAL1G161pp)
   1-Acyl-sn-glycero-3-phosphoglycerol (n-C16:1) + H2O -> Glycerophosphoglycerol + H+ + Hexadecenoate (n-C16:1)  (periplasm)

98. Cardiolipin synthase (periplasmic, n-C18:0) (CLPNS180pp)
   2 Phosphatidylglycerol (dioctadecanoyl, n-C18:0) <-> Cardiolipin (tetraoctadecanoyl, n-C18:0) + Glycerol  (periplasm)

99. Cardiolipin hydrolase (periplasm, n-C18:0) (CLPNH180pp)
   Cardiolipin (tetraoctadecanoyl, n-C18:0) + H2O -> H+ + 1,2-dioctadecanoyl-sn-glycerol 3-phosphate + Phosphatidylglycerol (dioctadecanoyl, n-C18:0)  (periplasm)

100. Phosphatidate phosphatase (periplasmic, n-C18:0) (PAPA180pp)
   H2O + 1,2-dioctadecanoyl-sn-glycerol 3-phosphate -> 1,2-Diacyl-sn-glycerol (dioctadecanoyl, n-C18:0) + Phosphate  (periplasm)

101. Phospholipase A1 (phosphatidylglycerol, n-C18:0) (periplasm) (PLIPA1G180pp)
   H2O + Phosphatidylglycerol (dioctadecanoyl, n-C18:0) -> 2-Acyl-sn-glycero-3-phosphoglycerol (n-C18:0) + H+ + Octadecanoate (n-C18:0)  (periplasm)

102. Cardiolipin synthase (periplasmic, n-C18:1) (CLPNS181pp)
   2 Phosphatidylglycerol (dioctadec-11-enoyl, n-C18:1) <-> Cardiolipin (tetraoctadec-11-enoyl, n-C18:1) + Glycerol  (periplasm)

103. Cardiolipin hydrolase (periplasm, n-C18:1) (CLPNH181pp)
   Cardiolipin (tetraoctadec-11-enoyl, n-C18:1) + H2O -> H+ + 1,2-dioctadec-11-enoyl-sn-glycerol 3-phosphate + Phosphatidylglycerol (dioctadec-11-enoyl, n-C18:1)  (periplasm)

104. Phosphatidate phosphatase (periplasmic, n-C18:1) (PAPA181pp)
   H2O + 1,2-dioctadec-11-enoyl-sn-glycerol 3-phosphate -> 1,2-Diacyl-sn-glycerol (dioctadec-11-enoyl, n-C18:1) + Phosphate  (periplasm)

105. Phospholipase A1 (phosphatidylglycerol, n-C18:1) (periplasm) (PLIPA1G181pp)
   H2O + Phosphatidylglycerol (dioctadec-11-enoyl, n-C18:1) -> 2-Acyl-sn-glycero-3-phosphoglycerol (n-C18:1) + H+ + Octadecenoate (n-C18:1)  (periplasm)

106. Phospholipase A2 (phosphatidylglycerol, n-C18:1) (periplasm) (PLIPA2G181pp)
   H2O + Phosphatidylglycerol (dioctadec-11-enoyl, n-C18:1) -> 1-Acyl-sn-glycero-3-phosphoglycerol (n-C18:1) + H+ + Octadecenoate (n-C18:1)  (periplasm)

107. Lysophospholipase L1 (2-acylglycerophosphoglycerol, n-C18:1) (periplasm) (LPLIPAL1G181pp)
   1-Acyl-sn-glycero-3-phosphoglycerol (n-C18:1) + H2O -> Glycerophosphoglycerol + H+ + Octadecenoate (n-C18:1)  (periplasm)

108. Phosphatidylglycerol phosphate phosphatase (periplasm, n-C14:0) (PGPP140pp)
   H2O + Phosphatidylglycerophosphate (ditetradecanoyl, n-C14:0) -> Phosphatidylglycerol (ditetradecanoyl, n-C14:0) + Phosphate  (periplasm)

109. Phospholipase A1 (phosphatidylglycerol, n-C14:0) (periplasm) (PLIPA1G140pp)
   H2O + Phosphatidylglycerol (ditetradecanoyl, n-C14:0) -> 2-Acyl-sn-glycero-3-phosphoglycerol (n-C14:0) + H+ + Tetradecanoate (n-C14:0)  (periplasm)

110. Phospholipase A2 (phosphatidylglycerol, n-C14:0) (periplasm) (PLIPA2G140pp)
   H2O + Phosphatidylglycerol (ditetradecanoyl, n-C14:0) -> 1-Acyl-sn-glycero-3-phosphoglycerol (n-C14:0) + H+ + Tetradecanoate (n-C14:0)  (periplasm)

111. Lysophospholipase L1 (2-acylglycerophosphoglycerol, n-C14:0) (periplasm) (LPLIPAL1G140pp)
   1-Acyl-sn-glycero-3-phosphoglycerol (n-C14:0) + H2O -> Glycerophosphoglycerol + H+ + Tetradecanoate (n-C14:0)  (periplasm)

112. Phosphatidylglycerol phosphate phosphatase (periplasm, n-C14:1) (PGPP141pp)
   H2O + Phosphatidylglycerophosphate (ditetradec-7-enoyl, n-C14:1) -> Phosphatidylglycerol (ditetradec-7-enoyl, n-C14:1) + Phosphate  (periplasm)

113. Phosphatidylglycerol phosphate phosphatase (periplasm, n-C16:0) (PGPP160pp), EC 3.1.3.27
   H2O + Phosphatidylglycerophosphate (dihexadecanoyl, n-C16:0) -> Phosphatidylglycerol (dihexadecanoyl, n-C16:0) + Phosphate  (periplasm)
   Genes: WP_052199431.1

114. Phosphatidylglycerol phosphate phosphatase (periplasm, n-C16:1) (PGPP161pp), EC 3.1.3.27
   H2O + Phosphatidylglycerophosphate (dihexadec-9-enoyl, n-C16:1) -> Phosphatidylglycerol (dihexadec-9-enoyl, n-C16:1) + Phosphate  (periplasm)
   Genes: WP_052199431.1

115. Phosphatidylglycerol phosphate phosphatase (periplasm, n-C18:0) (PGPP180pp), EC 3.1.3.27
   H2O + Phosphatidylglycerophosphate (dioctadecanoyl, n-C18:0) -> Phosphatidylglycerol (dioctadecanoyl, n-C18:0) + Phosphate  (periplasm)
   Genes: WP_052199431.1

116. Phosphatidylglycerol phosphate phosphatase (periplasm, n-C18:1) (PGPP181pp), EC 3.1.3.27
   H2O + Phosphatidylglycerophosphate (dioctadec-11-enoyl, n-C18:1) -> Phosphatidylglycerol (dioctadec-11-enoyl, n-C18:1) + Phosphate  (periplasm)
   Genes: WP_052199431.1

117. Phospholipase A1 (phosphatidylethanolamine, n-C12:0) (periplasm) (PLIPA1E120pp)
   H2O + Phosphatidylethanolamine (didodecanoyl, n-C12:0) -> 2-Acyl-sn-glycero-3-phosphoethanolamine (n-C12:0) + Dodecanoate (n-C12:0) + H+  (periplasm)

118. Phospholipase A1 (phosphatidylethanolamine, n-C14:0) (periplasm) (PLIPA1E140pp)
   H2O + Phosphatidylethanolamine (ditetradecanoyl, n-C14:0) -> 2-Acyl-sn-glycero-3-phosphoethanolamine (n-C14:0) + H+ + Tetradecanoate (n-C14:0)  (periplasm)

119. Phospholipase A1 (phosphatidylethanolamine, n-C14:1) (periplasm) (PLIPA1E141pp)
   H2O + Phosphatidylethanolamine (ditetradec-7-enoyl, n-C14:1) -> 2-Acyl-sn-glycero-3-phosphoethanolamine (n-C14:1) + H+ + Tetradecenoate (n-C14:1)  (periplasm)

120. Phospholipase A2 (phosphatidylethanolamine, n-C12:0) (periplasm) (PLIPA2E120pp)
   H2O + Phosphatidylethanolamine (didodecanoyl, n-C12:0) -> 1-Acyl-sn-glycero-3-phosphoethanolamine (n-C12:0) + Dodecanoate (n-C12:0) + H+  (periplasm)

121. Lysophospholipase L1 (2-acylglycerophosphoethanolamine, n-C12:0) (periplasm) (LPLIPAL1E120pp)
   1-Acyl-sn-glycero-3-phosphoethanolamine (n-C12:0) + H2O -> Dodecanoate (n-C12:0) + Sn-Glycero-3-phosphoethanolamine + H+  (periplasm)

122. Phospholipase A2 (phosphatidylethanolamine, n-C16:0) (periplasm) (PLIPA2E160pp)
   H2O + Phosphatidylethanolamine (dihexadecanoyl, n-C16:0) -> 1-Acyl-sn-glycero-3-phosphoethanolamine (n-C16:0) + H+ + Hexadecanoate (n-C16:0)  (periplasm)

123. Lysophospholipase L1 (2-acylglycerophosphoethanolamine, n-C16:0) (periplasm) (LPLIPAL1E160pp)
   1-Acyl-sn-glycero-3-phosphoethanolamine (n-C16:0) + H2O -> Sn-Glycero-3-phosphoethanolamine + H+ + Hexadecanoate (n-C16:0)  (periplasm)

124. Phospholipase A2 (phosphatidylethanolamine, n-C18:0) (periplasm) (PLIPA2E180pp)
   H2O + Phosphatidylethanolamine (dioctadecanoyl, n-C18:0) -> 1-Acyl-sn-glycero-3-phosphoethanolamine (n-C18:0) + H+ + Octadecanoate (n-C18:0)  (periplasm)

125. Lysophospholipase L1 (2-acylglycerophosphoethanolamine, n-C18:0) (periplasm) (LPLIPAL1E180pp)
   1-Acyl-sn-glycero-3-phosphoethanolamine (n-C18:0) + H2O -> Sn-Glycero-3-phosphoethanolamine + H+ + Octadecanoate (n-C18:0)  (periplasm)

Genes: WP_043108584.1, WP_043107824.1, WP_043107819.1, WP_043106727.1, WP_081999793.1, WP_043107083.1, WP_043107201.1, WP_043107833.1, WP_043108912.1, WP_043107402.1, WP_043106773.1, WP_052199431.1, WP_043107430.1, WP_052199343.1, WP_043109219.1, WP_052199457.1